One subsystem of KBase model GCF_000196095.1, a genome-scale metabolic model of Vibrio parahaemolyticus RIMD 2210633: 17 reactions and 11 genes.
The model file names no subsystems; reactions are grouped by the subsystem or pathway that their identifiers have in BiGG, VMH, KEGG or MetaCyc, so a group may be only a fragment of its pathway.

- NAD + (S)-3-Hydroxyhexadecanoyl-CoA <=> NADH + H+ + 3-Oxopalmitoyl-CoA in the cytosol. (S)-3-Hydroxyhexadecanoyl-CoA:NAD+ oxidoreductase (EC 1.1.1.211, 1.1.1.35), encoded by fadJ and VP_RS18195 and VP_RS20530 and VP_RS20535 and fadB and VP_RS18200.
- Acetyl-CoA + Myristoyl-CoA <=> CoA + 3-Oxopalmitoyl-CoA in the cytosol. myristoyl-CoA:acetylCoA C-myristoyltransferase (EC 2.3.1.155, 2.3.1.16), encoded by (VP_RS20550 and VP_RS18180) or (fadI and fadA and VP_RS20940).
- Acetyl-CoA + Hexanoyl-CoA <=> CoA + 3-Oxooctanoyl-CoA in the cytosol. Hexanoyl-CoA:acetyl-CoA C-acyltransferase (EC 2.3.1.16), encoded by (VP_RS20550 and VP_RS18180) or (fadI and fadA and VP_RS20940).
- NAD + (S)-Hydroxyoctanoyl-CoA <=> NADH + H+ + 3-Oxooctanoyl-CoA in the cytosol. (S)-Hydroxyoctanoyl-CoA:NAD+ oxidoreductase (EC 1.1.1.211, 1.1.1.35), encoded by fadJ and VP_RS18195 and VP_RS20530 and VP_RS20535 and fadB and VP_RS18200.
- (S)-Hydroxydecanoyl-CoA <=> H2O + (2E)-Decenoyl-CoA in the cytosol. (S)-Hydroxydecanoyl-CoA hydro-lyase (EC 4.2.1.17, 4.2.1.74), encoded by fadJ and fadB.
- (S)-3-Hydroxydodecanoyl-CoA <=> H2O + (2E)-Dodecenoyl-CoA in the cytosol. (S)-3-Hydroxydodecanoyl-CoA hydro-lyase (EC 4.2.1.17, 4.2.1.74), encoded by fadJ and fadB.
- NAD + (S)-3-Hydroxytetradecanoyl-CoA <=> NADH + H+ + 3-Oxotetradecanoyl-CoA in the cytosol. (S)-3-Hydroxytetradecanoyl-CoA:NAD+ oxidoreductase (EC 1.1.1.211, 1.1.1.35), encoded by fadJ and VP_RS18195 and VP_RS20530 and VP_RS20535 and fadB and VP_RS18200.
- Acetyl-CoA + Lauroyl-CoA <=> CoA + 3-Oxotetradecanoyl-CoA in the cytosol. Lauroyl-CoA:acetyl-CoA C-acyltransferase (EC 2.3.1.16), encoded by (VP_RS20550 and VP_RS18180) or (fadI and fadA and VP_RS20940).
- (S)-3-Hydroxyhexadecanoyl-CoA <=> H2O + (2E)-Hexadecenoyl-CoA in the cytosol. (S)-3-Hydroxyhexadecanoyl-CoA hydro-lyase (EC 4.2.1.17, 4.2.1.74), encoded by fadJ and fadB.
- NAD + (S)-Hydroxydecanoyl-CoA <=> NADH + H+ + 3-Oxodecanoyl-CoA in the cytosol. (S)-Hydroxydecanoyl-CoA:NAD+ oxidoreductase (EC 1.1.1.211, 1.1.1.35), encoded by fadJ and VP_RS18195 and VP_RS20530 and VP_RS20535 and fadB and VP_RS18200.
- Acetyl-CoA + Octanoyl-CoA <=> CoA + 3-Oxodecanoyl-CoA in the cytosol. Octanoyl-CoA:acetyl-CoA C-acyltransferase (EC 2.3.1.16), encoded by (VP_RS20550 and VP_RS18180) or (fadI and fadA and VP_RS20940).
- (S)-Hydroxyoctanoyl-CoA <=> H2O + (2E)-Octenoyl-CoA in the cytosol. (S)-Hydroxyoctanoyl-CoA hydro-lyase (EC 4.2.1.17, 4.2.1.74), encoded by fadJ and fadB.
- Acetyl-CoA + Decanoyl-CoA <=> CoA + 3-Oxododecanoyl-CoA in the cytosol. Decanoyl-CoA:acetyl-CoA C-acyltransferase (EC 2.3.1.16), encoded by (VP_RS20550 and VP_RS18180) or (fadI and fadA and VP_RS20940).
- NAD + (S)-3-Hydroxydodecanoyl-CoA <=> NADH + H+ + 3-Oxododecanoyl-CoA in the cytosol. (S)-3-Hydroxydodecanoyl-CoA:NAD+ oxidoreductase (EC 1.1.1.211, 1.1.1.35), encoded by fadJ and VP_RS18195 and VP_RS20530 and VP_RS20535 and fadB and VP_RS18200.
- NAD + (S)-Hydroxyhexanoyl-CoA <=> NADH + H+ + 3-Oxohexanoyl-CoA in the cytosol. (S)-Hydroxyhexanoyl-CoA:NAD+ oxidoreductase (EC 1.1.1.211, 1.1.1.35), encoded by fadJ and VP_RS18195 and VP_RS20530 and VP_RS20535 and fadB and VP_RS18200.
- Acetyl-CoA + Butyryl-CoA <=> CoA + 3-Oxohexanoyl-CoA in the cytosol. butanoyl-CoA:acetyl-CoA C-butanoyltransferase (EC 2.3.1.16, 2.3.1.9), encoded by (VP_RS20550 and VP_RS18180) or (fadI and fadA and VP_RS20940) or (fadI and fadA and VP_RS20940).
- (S)-3-Hydroxytetradecanoyl-CoA <=> H2O + (2E)-Tetradecenoyl-CoA in the cytosol. (S)-3-Hydroxytetradecanoyl-CoA hydro-lyase (EC 4.2.1.17, 4.2.1.74), encoded by fadJ and fadB.

Genes: fadJ, VP_RS18195, VP_RS20530, VP_RS20535, fadB, VP_RS18200, VP_RS20550, VP_RS18180, fadI, fadA, VP_RS20940

Subsystem: Fatty acid elongation